One subsystem of Lactobacillus rapi DSM 19907 = JCM 15042 (Tjmoutinho/Lactobacillus), a genome-scale metabolic model of Lentilactobacillus rapi DSM 19907 = JCM 15042: 3 reactions and 4 genes.
The model file names no subsystems; reactions are grouped by the subsystem or pathway that their identifiers have in BiGG, VMH, KEGG or MetaCyc, so a group may be only a fragment of its pathway.

1. D-arabino-hex-3-ulose-6-phosphate isomerase, EC 5.3.1.27
   D-arabino-6-Phospho-hex-3-ulose <-> D-fructose-6-phosphate  (cytosol)
   Genes: 1423795_._5_._peg_._1442

2. ATP:D-fructose-6-phosphate 1-phosphotransferase, EC 2.7.1.11
   ATP + D-fructose-6-phosphate <-> ADP + H+ + D-fructose-1,6-bisphosphate  (cytosol)
   Genes: 1423795_._5_._peg_._196 or 1423795_._5_._peg_._837

3. D-Fructose-1,6-bisphosphate 1-phosphohydrolase, EC 3.1.3.11
   H2O + D-fructose-1,6-bisphosphate -> Phosphate + D-fructose-6-phosphate  (cytosol)
   Genes: 1423795_._5_._peg_._2127

Subsystem: Methane metabolism